# L-Threonine Degradation to Methylglyoxal (SMP0487606)

Organism: Alistipes indistinctus YIT 12060
Category: Metabolite Pathway / Metabolic
Propagated by homology from SMP0002118

## Description
L-threonine is degrade into methylglyoxal (pyruvaldehyde) by first reacting with a NDA dependent threonine dehydrogenase resulting in the release of a hydrogen ion, an NADH and a 2-amino-3-oxobutanoate. The latter compound reacts spontaneously with a hydrogen ion resulting in the release of a carbon dioxide and a aminoacetone. The aminoacetone in turn reacts with an oxygen and a water molecule through an aminoacetone oxidase resulting in the release of a hydrogen peroxide, ammonium and a methylglyoxal which can then be incorporated in the methylglyoxal degradation pathways.